The Consensus Genome-Scale Metabolic Model of Yeast (hongzhonglu/digital_cell_course): Thiamine metabolism
Organism: Saccharomyces cerevisiae S288C
12 reactions and 8 genes.

1. thiamin diphosphatase, EC 3.1.3.2
   2 H2O + TDP → H+ + 2 phosphate + thiamine  (extracellular)
   Genes: PHO3
   Note: MetaNetX ID curated (PR #220)

2. thiamin phosphatase, EC 3.1.3.2
   H2O + TMP → phosphate + thiamine  (extracellular)
   Genes: PHO3

3. 4-amino-5-hydroxymethyl-2-methylpyrimidine synthetase
   5'-phosphoribosyl-5-aminoimidazole → 4-amino-5-hydroxymethyl-2-methylpyrimidine + glycolaldehyde + H+ + phosphate  (cytoplasm)
   Genes: THI5
   Note: model.S(601,2491) curated (PR #222)

4. hydroxymethylpyrimidine kinase (ATP), EC 2.7.1.49, 2.7.4.7
   4-amino-5-hydroxymethyl-2-methylpyrimidine + ATP → 4-amino-2-methyl-5-phosphomethylpyrimidine + ADP + H+  (cytoplasm)
   Genes: THI20 or THI21 or THI22

5. phosphomethylpyrimidine kinase, EC 2.7.1.49, 2.7.4.7
   4-amino-2-methyl-5-phosphomethylpyrimidine + ATP → 4-amino-2-methyl-5-diphosphomethylpyrimidine + ADP  (cytoplasm)
   Genes: THI20 or THI21 or THI22
   Evidence: PMID 10383756

6. thiamine-phosphate diphosphorylase, EC 2.5.1.3, 2.7.1.50
   4-amino-2-methyl-5-diphosphomethylpyrimidine + 4-methyl-5-(2-phosphonooxyethyl)thiazole + H+ → diphosphate + TMP  (cytoplasm)
   Genes: THI6

7. thiamine-phosphate kinase
   ATP + TMP → ADP + TDP  (cytoplasm)

8. thiaminase
   H2O + thiamine → 4-amino-5-hydroxymethyl-2-methylpyrimidine + 5-(2-hydroxyethyl)-4-methylthiazole + H+  (cytoplasm)

9. thiazole phosphate synthesis (ribose 5-phosphate)
   H+ + L-cysteine + L-glycine + O-acetyl-L-homoserine + ribose-5-phosphate → 4-methyl-5-(2-phosphonooxyethyl)thiazole + acetate + ammonium + CO2 + gamma-aminobutyrate + 3 H2O + pyruvate  (cytoplasm)

10. thiazole phosphate synthesis (xylulose 5-phosphate)
   D-xylulose 5-phosphate + H+ + L-cysteine + L-glycine + O-acetyl-L-homoserine → 4-methyl-5-(2-phosphonooxyethyl)thiazole + acetate + ammonium + CO2 + gamma-aminobutyrate + 3 H2O + pyruvate  (cytoplasm)

11. L-cysteine:sulfur-acceptor sulfurtransferase, EC 2.8.1.7
   (sulfur carrier)-H + L-cysteine ⇌ L-alanine + (sulfur carrier)-SH  (mitochondrion)
   Genes: NFS1
   Note: added after new annotation (PR #142)

12. farnesyl diphosphatase, EC 3.1.7.6
   farnesyl diphosphate + H2O → diphosphate + farnesol  (cytoplasm)
   Genes: PHO8
   Note: New rxns from databases curation (PR #304)

Genes: THI20, THI21, THI22, PHO3, THI6, THI5, NFS1, PHO8